iCTH669 (jonathanrsr/ChE-411-Project): genome-scale metabolic model of an organism or community that the file does not name
File iCTH670_wo_GLGC.sbml in the GitHub repository jonathanrsr/ChE-411-Project.
This genome-scale model of Clostridium thermocellum is built upon the genome-scale model iCBI665 presented in:
Title: Development of a Genome-Scale Metabolic Model of Clostridium thermocellum and Its Applications for Integration of Multi-Omics Datasets and Computational Strain Design
Authors: Garcia, Sergio; Thompson, R. Adam; Giannone, Richard J.; Dash, Satyakam; Maranas, Costas D.; and Trinh, Cong T.
Journal: Fronteirs in Bioengineering and Biotechnology
This new model is named iCTH669, as indicated above.
KEGG genome identifier: T01933
KEGG genome name: Hungateiclostridium thermocellum DSM 1313 (Clostridium thermocellum DSM 1313)
NCBI genome accession: NC_017304

The model has 925 reactions, 838 metabolites and 669 genes. Metabolites by compartment: cytosol 762, extracellular space 76.
The model file names no subsystems; reactions are grouped by the subsystem or pathway that their identifiers have in BiGG, VMH, KEGG or MetaCyc, so a group may be only a fragment of its pathway.

Subsystems (reactions, genes):
- Exchange and demand reactions: 79, 0
- Nucleotide Salvage Pathway: 69, 32
- Reactions with no subsystem: 66, 119
- Cofactor and Prosthetic Group Biosynthesis: 65, 77
- Transport: 59, 81
- Cell Envelope Biosynthesis: 47, 34
- Alternate Carbon Metabolism: 30, 28
- Arginine and proline metabolism: 24, 26
- tRNA charging: 20, 21
- Pyrimidine metabolism: 18, 5
- Purine and Pyrimidine Biosynthesis: 17, 18
- Transport, extracellular: 16, 15
- Glycolysis / Gluconeogenesis: 15, 21
- Histidine metabolism: 14, 15
- Tyrosine, Tryptophan, and Phenylalanine Metabolism: 13, 18
- Valine, leucine, and isoleucine metabolism: 12, 12
- Cysteine Metabolism: 12, 14
- Membrane Lipid Metabolism: 11, 7
- Methionine Metabolism: 10, 11
- Phenylalanine, tyrosine and tryptophan biosynthesis: 10, 12
- Biotin metabolism: 10, 6
- Pyruvate metabolism: 8, 7
- Folate biosynthesis: 8, 4
- Threonine and Lysine Metabolism: 8, 11
- Folate Metabolism: 8, 7
- ATP-driven transport: 8, 7
- Fructose and mannose metabolism: 7, 7
- Valine, leucine and isoleucine biosynthesis: 7, 7
- Limonene and pinene degradation: 7, 8
- Purine metabolism: 6, 7
- Amino sugar and nucleotide sugar metabolism: 6, 7
- Fatty acid biosynthesis: 6, 10
- Naphthalene degradation: 6, 4
- Citric Acid Cycle: 5, 7
- Alanine and Aspartate Metabolism: 5, 12
- Glycine, serine and threonine metabolism: 5, 8
- Pantothenate and CoA biosynthesis: 5, 4
- One carbon pool by folate: 5, 4
- Propanoate metabolism: 5, 11
- Pentose phosphate pathway: 5, 7
- Phenylalanine metabolism: 5, 4
- Nicotinate and nicotinamide metabolism: 5, 3
- Peptidoglycan biosynthesis: 5, 2
- Complex Alcohol Metabolism: 5, 2
- Glutamate metabolism: 4, 21
- NAD Metabolism: 4, 5
- Glycine and Serine Metabolism: 4, 5
- Aminosugar metabolism: 4, 9
- Thiamine metabolism: 4, 4
- Glycerophospholipid metabolism: 4, 3
- Butanoate metabolism: 4, 7
- Amino Acid Metabolism: 4, 6
- Lysine biosynthesis: 4, 4
- Valine, leucine and isoleucine degradation: 4, 2
- Peptidoglycan Metabolism: 4, 6
- Biosynthesis of steroids: 4, 5
- Anaplerotic Reactions: 3, 2
- Central Metabolism: 3, 15
- Citrate cycle (TCA cycle): 3, 4
- Galactose metabolism: 3, 3
- Nucleotides: 3, 3
- Glycerolipid metabolism: 3, 2
- Cysteine and methionine metabolism: 3, 3
- Terpenoid backbone biosynthesis: 3, 4
- Drug metabolism - other enzymes: 3, 3
- Nucleotide Metabolism: 2, 2
- Pentose and glucuronate interconversions: 2, 2
- Energy Metabolism: 2, 2
- Tryptophan metabolism: 2, 1
- Porphyrin and chlorophyll metabolism: 2, 2
- Riboflavin metabolism: 2, 2
- Benzoate degradation: 2, 3
- Aminobenzoate degradation: 2, 5
- Vitamins and Cofactor Biosynthesis: 2, 1
- Tropane, piperidine and pyridine alkaloid biosynthesis: 2, 5
- Bisphenol degradation: 2, 4
- Cofactor biosynthesis: Thiamine (B1): 2, 4
- Lipopolysaccharide Biosynthesis / Recycling: 2, 1
- Methanogenesis: 2, 3
- Methane metabolism: 2, 2
- Starch and sucrose metabolism: 2, 1
- Glycolysis / Gluconeogenesis;Alanine and aspartate metabolism: 1, 3
- Aminosugars metabolism: 1, 1
- UREA CYCLE: 1, 3
- Nitrite metabolism: 1, 1
- Alanine, aspartate and glutamate metabolism: 1, 1
- Glyoxylate Metabolism: 1, 1
- superpathway of L-methionine biosynthesis (by sulfhydrylation): 1, 0
- Sulfur metabolism: 1, 2
- Cellulose Metabolism: 1, 1
- Methionine and cysteine metabolism: 1, 1
- N-Glycan biosynthesis: 1, 3
- Methylglyoxal Metabolism: 1, 1
- Zeatin biosynthesis: 1, 1
- Fatty acid activation: 1, 1
- Glycine, serine and threonine metabolism;Lysine biosynthesis: 1, 2
- Murein Biosynthesis: 1, 2
- Pyrimidine Biosynthesis: 1, 2
- Glyoxylate and dicarboxylate metabolism: 1, 1
- Urea cycle and metabolism of amino groups: 1, 1
- Oxidative Phosphorylation: 1, 2
- Cholesterol metabolism: 1, 1
- L-lysine biosynthesis I: 1, 1
- Urea cycle/amino group metabolism: 1, 1
- Carbohydrate Metabolism: 1, 0
- Cofactor and Prosthetic Group Biosynthesis, Pantothenate and CoA Biosynthesis: 1, 1
- Penicillin and cephalosporin biosynthesis: 1, 1
- Energy Production and Conversion: 1, 2
- Lysine degradation: 1, 1
- Sphingolipid metabolism: 1, 1
- Purine metabolism (De novo): 1, 1
- CoA Biosynthesis: 1, 1
- Tetrahydrobiopterin: 1, 1
- gallate degradation II: 1, 3
- lactose degradation II: 1, 1
- Tyrosine metabolism: 1, 1
- Cyanoamino acid metabolism: 1, 3
- Stilbene, coumarine and lignin biosynthesis: 1, 3
- Respiration: 1, 2
- Cofactor biosynthesis: Vitamin B6: 1, 1
- Vitamin B12 metabolism: 1, 1
- Phenylpropanoid biosynthesis: 1, 1
- Caprolactam degradation: 1, 4
- thiazole biosynthesis II (aerobic bacteria): 1, 1
- molybdenum cofactor biosynthesis: 1, 1
- Fatty acid synthesis: 1, 2
- Geraniol degradation: 1, 1
- ribose phosphorylation: 1, 1
- Hydrogen production: 1, 8
- iron reduction and absorption: 1, 0
- Aromatic Compounds Degradation, Phenylacetyl CoA Catabolom: 1, 0
- Biosynthesis of unsaturated fatty acids: 1, 0
- Teichoic acid biosynthesis: 1, 0
- Biomass and maintenance functions: 1, 4
- sedoheptulose bisphosphate bypass: 1, 1
- Alternate Carbon and Nitrogen source, D Amino acids Metabolism: 1, 0
- Redox Metabolism: 1, 0
- Cofactor biosynthesis: Biotin biosynthesis: 1, 2
- Photosynthesis: 1, 1
- (aminomethyl)phosphonate degradation: 1, 1
- Transport of unknown mechanism: 1, 1
- Exchange Flux: 1, 0

Biomass reaction C. therm biomass objective function for cellulose grown cultures, protein content: 0.467783 L Alanyl tRNA c + 0.145908 L Arginyl tRNA c + 0.195193 Asn tRNAAsn c + 0.26154 L Aspartyl tRNAAsp c + 0.0594773 L Cysteinyl tRNACys c + 0.311982 L Glutamyl tRNA Glu c + 0.105122 Gln tRNAGln c + 0.60835 Glycyl tRNAGly c + 0.0546745 L Histidyl tRNAHis c + 0.392866 L Isoleucyl tRNAIle c + 0.400734 L Leucyl tRNA c + 0.374779 L Lysine tRNA Lys c + 0.100388 L Methionyl tRNA c + 0.151182 L Phenylalanyl tRNAPhe c + 0.182683 L Prolyl tRNAPro c + 0.358621 L Seryl tRNASer c + 0.26109 L Threonyl tRNAThr c + 0.0250222 L Tryptophanyl tRNATrp c + 0.136086 L Tyrosyl tRNATyr c + 0.375451 L Valyl tRNAVal c => biomass sub-pseudometabolite, protein component + 0.467783 tRNAAla_c + 0.145908 tRNAArg_c + 0.195193 tRNAAsn_c + 0.26154 tRNAAsp_c + 0.0594773 tRNACys_c + 0.311982 tRNA Glu c + 0.105122 tRNAGln_c + 0.60835 tRNAGly_c + 0.0546745 tRNAHis_c + 0.392866 tRNAIle_c + 0.400734 tRNALeu_c + 0.374779 tRNALys_c + 0.100388 tRNAMet_c + 0.151182 tRNAPhe_c + 0.182683 tRNAPro_c + 0.358621 tRNASer_c + 0.26109 tRNAThr_c + 0.0250222 tRNATrp_c + 0.136086 tRNATyr_c + 0.375451 tRNAVal_c

Biomass reaction C. therm biomass objective function for cellulose grown cultures, neucleic acid synthesis: 0.0269389 dATP_c + 0.0160814 dCTP_c + 0.0141142 dGTP_c + 0.0277426 TTP_c + 0.0422611 CTP_c + 0.0371285 GTP_c + 0.0658497 UTP_c + 0.23861 H2O_c + 0.299626 ATP_c => 0.26339 AMP_c + 0.502 H plus c + 0.502 PPi_c + biomass sub-pseudometabolite, neucleic acid component